One subsystem of Escherichia coli str. K-12 substr. MG1655 (brsynth/rpExtractSink), a genome-scale metabolic model of Escherichia coli K-12: 5 reactions and 3 genes.
The model file names no subsystems; reactions are grouped by the subsystem or pathway that their identifiers have in BiGG, VMH, KEGG or MetaCyc, so a group may be only a fragment of its pathway.

reaction | equation | compartment | EC | gene rule | PMID
R63C1E6E3 | H(+) + NADH + 3-(3-hydroxyphenyl)propanoate + O2 => H2O + NAD(+) + 3-(2,3-dihydroxyphenyl)propanoate | cytoplasm | 1.14.13.127 | MHPA_ECOLI | -
R80882ADF | O2 + 3-(2,3-dihydroxyphenyl)propanoate => H(+) + (2E,4Z)-2-hydroxy-6-oxononadienedioate | cytoplasm | 1.13.11.16 | MHPB_ECOLI | -
R7D6D8E5C | H(+) + NADH + 3-(3-hydroxyphenyl)-(2E)-propenoate + O2 => 3-(2,3-dihydroxyphenyl)-(2E)-propenoate + H2O + NAD(+) | cytoplasm | 1.14.13.127 | MHPA_ECOLI | -
R4DD38B2B | 3-(2,3-dihydroxyphenyl)-(2E)-propenoate + O2 => H(+) + (2E,4Z,7E)-2-hydroxy-6-oxonona-2,4,7-trienedioate | cytoplasm | 1.13.11.16 | MHPB_ECOLI | -
RD7F35508 | 4-hydroxy-2-oxopentanoate => pyruvate + acetaldehyde | cytoplasm | 4.1.2.n4, 4.1.3.39 | HOA_ECOLI | -

Genes: MHPB_ECOLI, MHPA_ECOLI, HOA_ECOLI

Subsystem: seed:Central meta-cleavage pathway of aromatic compound degradation/Dihydroxycinnamate to Fumarate and Pyruvate